Pseudomonas_E_yamanorum_MAG_01__testmultiplegenomes_RAST_fbamodel_SEED_model (TheMEMOLab/SalmonMicrobialGenomeAtlas_SMGA): Glycine, serine and threonine metabolism
Organism: an organism or community that the file does not name
20 reactions and 27 genes.
The model file names no subsystems; reactions are grouped by the subsystem or pathway that their identifiers have in BiGG, VMH, KEGG or MetaCyc, so a group may be only a fragment of its pathway.

- ATP + L-Aspartate <=> ADP + 4-Phospho-L-aspartate in the cytosol_0. ATP:L-aspartate 4-phosphotransferase (EC 2.7.2.4), encoded by Pseudomonas_E_yamanorum_MAG_01__testmultiplegenomes.RAST.CDS.2240.
- ATP + Glycerate => ADP + H+ + 3-Phosphoglycerate in the cytosol_0. ATP:(R)-glycerate 3-phosphotransferase (EC 2.7.1.31), encoded by Pseudomonas_E_yamanorum_MAG_01__testmultiplegenomes.RAST.CDS.613 or Pseudomonas_E_yamanorum_MAG_01__testmultiplegenomes.RAST.CDS.502 or Pseudomonas_E_yamanorum_MAG_01__testmultiplegenomes.RAST.CDS.2576.
- NAD + 3-Phosphoglycerate <=> NADH + H+ + 3-Phosphonooxypyruvate in the cytosol_0. 3-Phospho-D-glycerate:NAD+ 2-oxidoreductase (EC 1.1.1.95), encoded by Pseudomonas_E_yamanorum_MAG_01__testmultiplegenomes.RAST.CDS.2093 or Pseudomonas_E_yamanorum_MAG_01__testmultiplegenomes.RAST.CDS.3156.
- 2-Oxoglutarate + phosphoserine <=> L-Glutamate + 3-Phosphonooxypyruvate in the cytosol_0. 3-Phosphoserine:2-oxoglutarate aminotransferase (EC 2.6.1.52), encoded by Pseudomonas_E_yamanorum_MAG_01__testmultiplegenomes.RAST.CDS.2134.
- H2O + O2 + Sarcosine => H2O2 + Glycine + Formaldehyde in the cytosol_0. Sarcosine:oxygen oxidoreductase (demethylating) (EC 1.5.3.1), encoded by Pseudomonas_E_yamanorum_MAG_01__testmultiplegenomes.RAST.CDS.257.
- H2O + Glycine + 5-10-Methylenetetrahydrofolate <=> L-Serine + Tetrahydrofolate in the cytosol_0. 5,10-Methylenetetrahydrofolate:glycine hydroxymethyltransferase (EC 2.1.2.1), encoded by Pseudomonas_E_yamanorum_MAG_01__testmultiplegenomes.RAST.CDS.256.
- L-Serine => NH3 + Pyruvate in the cytosol_0. L-serine ammonia-lyase (EC 4.2.1.13, 4.3.1.17, 4.3.1.19), encoded by (Pseudomonas_E_yamanorum_MAG_01__testmultiplegenomes.RAST.CDS.941 and Pseudomonas_E_yamanorum_MAG_01__testmultiplegenomes.RAST.CDS.941) or (Pseudomonas_E_yamanorum_MAG_01__testmultiplegenomes.RAST.CDS.3163 or Pseudomonas_E_yamanorum_MAG_01__testmultiplegenomes.RAST.CDS.2452).
- L-Serine + Indoleglycerol phosphate => H2O + L-Tryptophan + Glyceraldehyde3-phosphate in the cytosol_0. L serine hydro lyase adding 1 C indol 3 ylglycerol 3 phosphate L tryptophan and glyceraldehyde 3 phosphate forming (EC 4.2.1.20), encoded by Pseudomonas_E_yamanorum_MAG_01__testmultiplegenomes.RAST.CDS.44.
- L-Serine + Homocysteine <=> H2O + (2R)-2-azaniumyl-4-{[(2R)-2-azaniumyl-2-carboxylatoethyl]sulfanyl}butanoate in the cytosol_0. L serine hydro lyase adding homocysteine L cystathionine forming (EC 4.2.1.22), encoded by Pseudomonas_E_yamanorum_MAG_01__testmultiplegenomes.RAST.CDS.1421.
- L-Threonine <=> Glycine + Acetaldehyde in the cytosol_0. L threonine acetaldehyde lyase glycine forming (EC 4.1.2.5), encoded by Pseudomonas_E_yamanorum_MAG_01__testmultiplegenomes.RAST.CDS.2242 or Pseudomonas_E_yamanorum_MAG_01__testmultiplegenomes.RAST.CDS.374.
- L-Allothreonine <=> Glycine + Acetaldehyde in the cytosol_0. L-Allothreonine acetaldehyde-lyase (EC 4.1.2.48, 4.1.2.49, 4.1.2.5), encoded by Pseudomonas_E_yamanorum_MAG_01__testmultiplegenomes.RAST.CDS.2242 or Pseudomonas_E_yamanorum_MAG_01__testmultiplegenomes.RAST.CDS.374.
- H+ + Succinyl-CoA + Glycine => CO2 + CoA + 5-Aminolevulinate in the cytosol_0. Succinyl-CoA:glycine C-succinyl-transferase(decarboxylating) (EC 2.3.1.37), encoded by unknown gene.
- NADP + Glycerate <=> NADPH + H+ + Hydroxypyruvate in the cytosol_0. D-Glycerate:NADP+ 2-oxidoreductase (EC 1.1.1.79, 1.1.1.81), encoded by Pseudomonas_E_yamanorum_MAG_01__testmultiplegenomes.RAST.CDS.2999.
- NAD + Glycerate <=> NADH + H+ + Hydroxypyruvate in the cytosol_0. D Glycerate NAD plus 2 oxidoreductase (EC 1.1.1.26, 1.1.1.29, 1.1.1.81), encoded by Pseudomonas_E_yamanorum_MAG_01__testmultiplegenomes.RAST.CDS.2999.
- ATP + L-Homoserine => ADP + H+ + O-Phospho-L-homoserine in the cytosol_0. ATP:L-homoserine O-phosphotransferase (EC 2.7.1.39), encoded by Pseudomonas_E_yamanorum_MAG_01__testmultiplegenomes.RAST.CDS.3348.
- H2O + O-Phospho-L-homoserine => Phosphate + L-Threonine in the cytosol_0. O phospho L homoserine phosphate lyase adding waterL threonine forming (EC 4.2.3.1, 4.2.99.2), encoded by Pseudomonas_E_yamanorum_MAG_01__testmultiplegenomes.RAST.CDS.588 or Pseudomonas_E_yamanorum_MAG_01__testmultiplegenomes.RAST.CDS.1798 or Pseudomonas_E_yamanorum_MAG_01__testmultiplegenomes.RAST.CDS.532.
- L-Threonine => NH3 + 2-Oxobutyrate in the cytosol_0. L threonine ammonia lyase 2 oxobutanoate forming (EC 4.3.1.19), encoded by Pseudomonas_E_yamanorum_MAG_01__testmultiplegenomes.RAST.CDS.2452 or Pseudomonas_E_yamanorum_MAG_01__testmultiplegenomes.RAST.CDS.3163.
- H2O + phosphoserine => Phosphate + L-Serine in the cytosol_0. O phospho L serine phosphohydrolase (EC 3.1.3.3), encoded by Pseudomonas_E_yamanorum_MAG_01__testmultiplegenomes.RAST.CDS.3525 or Pseudomonas_E_yamanorum_MAG_01__testmultiplegenomes.RAST.CDS.3165.
- H2O + Cystathionine => NH3 + L-Cysteine + 2-Oxobutyrate in the cytosol_0. L cystathionine cysteine lyase deaminating 2 oxobutanoate forming (EC 4.4.1.1), encoded by Pseudomonas_E_yamanorum_MAG_01__testmultiplegenomes.RAST.CDS.1420.
- NAD + Choline <=> NADH + H+ + Betaine aldehyde in the cytosol_0. choline dehydrogenase (EC 1.1.1.1), encoded by Pseudomonas_E_yamanorum_MAG_01__testmultiplegenomes.RAST.CDS.668 or Pseudomonas_E_yamanorum_MAG_01__testmultiplegenomes.RAST.CDS.534 or Pseudomonas_E_yamanorum_MAG_01__testmultiplegenomes.RAST.CDS.704.

Genes: Pseudomonas_E_yamanorum_MAG_01__testmultiplegenomes.RAST.CDS.941, Pseudomonas_E_yamanorum_MAG_01__testmultiplegenomes.RAST.CDS.3163, Pseudomonas_E_yamanorum_MAG_01__testmultiplegenomes.RAST.CDS.2452, Pseudomonas_E_yamanorum_MAG_01__testmultiplegenomes.RAST.CDS.2240, Pseudomonas_E_yamanorum_MAG_01__testmultiplegenomes.RAST.CDS.613, Pseudomonas_E_yamanorum_MAG_01__testmultiplegenomes.RAST.CDS.502, Pseudomonas_E_yamanorum_MAG_01__testmultiplegenomes.RAST.CDS.2576, Pseudomonas_E_yamanorum_MAG_01__testmultiplegenomes.RAST.CDS.256, Pseudomonas_E_yamanorum_MAG_01__testmultiplegenomes.RAST.CDS.257, Pseudomonas_E_yamanorum_MAG_01__testmultiplegenomes.RAST.CDS.2999, Pseudomonas_E_yamanorum_MAG_01__testmultiplegenomes.RAST.CDS.3348, Pseudomonas_E_yamanorum_MAG_01__testmultiplegenomes.RAST.CDS.3525, Pseudomonas_E_yamanorum_MAG_01__testmultiplegenomes.RAST.CDS.3165, Pseudomonas_E_yamanorum_MAG_01__testmultiplegenomes.RAST.CDS.588, Pseudomonas_E_yamanorum_MAG_01__testmultiplegenomes.RAST.CDS.1798, Pseudomonas_E_yamanorum_MAG_01__testmultiplegenomes.RAST.CDS.532, Pseudomonas_E_yamanorum_MAG_01__testmultiplegenomes.RAST.CDS.2093, Pseudomonas_E_yamanorum_MAG_01__testmultiplegenomes.RAST.CDS.3156, Pseudomonas_E_yamanorum_MAG_01__testmultiplegenomes.RAST.CDS.1420, Pseudomonas_E_yamanorum_MAG_01__testmultiplegenomes.RAST.CDS.2242, Pseudomonas_E_yamanorum_MAG_01__testmultiplegenomes.RAST.CDS.374, Pseudomonas_E_yamanorum_MAG_01__testmultiplegenomes.RAST.CDS.668, Pseudomonas_E_yamanorum_MAG_01__testmultiplegenomes.RAST.CDS.534, Pseudomonas_E_yamanorum_MAG_01__testmultiplegenomes.RAST.CDS.704, Pseudomonas_E_yamanorum_MAG_01__testmultiplegenomes.RAST.CDS.44, Pseudomonas_E_yamanorum_MAG_01__testmultiplegenomes.RAST.CDS.2134, Pseudomonas_E_yamanorum_MAG_01__testmultiplegenomes.RAST.CDS.1421